Reactions with no subsystem in Pseudomonas putida KT2440 (part 2 of 3)
Subsystem of Pseudomonas_SEED_model (SystemsBioinformatics/pub-data), a genome-scale metabolic model of Pseudomonas putida KT2440. It holds 365 reactions and 302 genes.

- H2O + 1-hexadec-9-enoyl-sn-glycerol 3-phosphate <=> 2 H+ + hexadecenoate + Glycerol-3-phosphate in the cytosol_0. Lysophospholipase L1 2 acylglycerophosphotidate n C16 1 periplasm (EC 3.1.1.5), encoded by PP_5161 or PP_4551. PROTEIN_ASSOCIATION:(PP_5161 or PP_4551)
- Glycerol-3-phosphate + CDP-1,2-diisoheptadecanoylglycerol <=> CMP + Diisoheptadecanoylphosphatidylglycerophosphate in the cytosol_0. isoheptadecanoyl CDPdiacylglycerol sn glycerol 3 phosphate 3 phosphatidyltransferase (EC 2.7.8.5), encoded by PP_4097. PROTEIN_ASSOCIATION:PP_4097
- H2O + Diisoheptadecanoylphosphatidylglycerophosphate => H+ + Phosphate + Diisoheptadecanoylphosphatidylglycerol in the cytosol_0. isoheptadecanoyl Phosphatidylglycerophosphate phosphohydrolase (EC 3.1.3.27), encoded by PP_0520. PROTEIN_ASSOCIATION:PP_0520
- 2 H+ + Glycerol-3-phosphate + Palmitoyl-ACP => ACP + 1-hexadecanoyl-sn-glycerol 3-phosphate in the cytosol_0. glycerol 3 phosphate acyltransferase C16 0 (EC 2.3.1.15), encoded by PP_1520. PROTEIN_ASSOCIATION:PP_1520
- Glycerol-3-phosphate + CDP-1,2-diisotetradecanoylglycerol <=> CMP + Diisotetradecanoylphosphatidylglycerophosphate in the cytosol_0. isotetradecanoyl CDPdiacylglycerol sn glycerol 3 phosphate 3 phosphatidyltransferase (EC 2.7.8.5), encoded by PP_4097. PROTEIN_ASSOCIATION:PP_4097
- H2O + Diisotetradecanoylphosphatidylglycerophosphate => H+ + Phosphate + Diisotetradecanoylphosphatidylglycerol in the cytosol_0. isotetradecanoyl Phosphatidylglycerophosphate phosphohydrolase (EC 3.1.3.27), encoded by PP_0520. PROTEIN_ASSOCIATION:PP_0520
- Glycerol-3-phosphate + CDP-1,2-didodecanoylglycerol <=> CMP + Phosphatidylglycerophosphate didodecanoyl in the cytosol_0. Phosphatidylglycerol synthase n C12 0 (EC 2.7.8.5), encoded by PP_4097. PROTEIN_ASSOCIATION:PP_4097
- H2O + Phosphatidylglycerophosphate didodecanoyl => H+ + Phosphate + Phosphatidylglycerol didodecanoyl in the cytosol_0. phosphatidylglycerol phosphate phosphatase periplasm n C14 0 (EC 3.1.3.27), encoded by PP_0520. PROTEIN_ASSOCIATION:PP_0520
- Glycerol-3-phosphate + CDP-1,2-dihexadec-9-enoylglycerol <=> CMP + Phosphatidylglycerophosphate dihexadec-9-enoyl in the cytosol_0. Phosphatidylglycerol synthase n C16 1 (EC 2.7.8.5), encoded by PP_4097. PROTEIN_ASSOCIATION:PP_4097
- H2O + Phosphatidylglycerophosphate dihexadec-9-enoyl => H+ + Phosphate + Phosphatidylglycerol dihexadec-9-enoyl in the cytosol_0. phosphatidylglycerol phosphate phosphatase periplasm n C16 1 (EC 3.1.3.27), encoded by PP_0520. PROTEIN_ASSOCIATION:PP_0520
- H2O + 1-Acyl-sn-glycero-3-phosphoethanolamine hexadec-9-enoyl <=> H+ + Glycerophosphoethanolamine + hexadecenoate in the cytosol_0. Lysophospholipase L1 2 acylglycerophosphoethanolamine n C16 1 periplasm (EC 3.1.1.5), encoded by PP_5161 or PP_4551. PROTEIN_ASSOCIATION:(PP_5161 or PP_4551)
- H2O + 2-Acyl-sn-glycero-3-phosphoethanolamine dodecanoyl <=> H+ + Glycerophosphoethanolamine + ddca in the cytosol_0. Lysophospholipase L2 2 acylglycerophosphoethanolamine n C12 0 (EC 3.1.1.5), encoded by PP_5161 or PP_4551. PROTEIN_ASSOCIATION:(PP_5161 or PP_4551)
- H2O + L-2-Lysophosphatidylethanolamine <=> H+ + Glycerophosphoethanolamine + octadecenoate in the cytosol_0. Lysophospholipase L1 2 acylglycerophosphoethanolamine n C18 1 periplasm (EC 3.1.1.5), encoded by PP_4551 or PP_5161. PROTEIN_ASSOCIATION:(PP_4551 or PP_5161)
- H2O + 2-Acyl-sn-glycero-3-phosphoethanolamine (n-C16:0) <=> H+ + Glycerophosphoethanolamine + Palmitate in the cytosol_0. Lysophospholipase L2 2 acylglycerophosphoethanolamine n C16 0 (EC 3.1.1.5), encoded by PP_4551 or PP_5161. PROTEIN_ASSOCIATION:(PP_4551 or PP_5161)
- H2O + 1-Acyl-sn-glycero-3-phosphoglycerol hexadecanoyl <=> H+ + Glycerophosphoglycerol + Palmitate in the cytosol_0. Lysophospholipase L1 2 acylglycerophosphoglycerol n C16 0 periplasm (EC 3.1.1.5), encoded by PP_5161 or PP_4551. PROTEIN_ASSOCIATION:(PP_5161 or PP_4551)
- H2O + 2-Acyl-sn-glycero-3-phosphoglycerol hexadecanoyl <=> H+ + Glycerophosphoglycerol + Palmitate in the cytosol_0. Lysophospholipase L2 2 acylglycerophosphoglycerol n C16 0 (EC 3.1.1.5), encoded by PP_4551 or PP_5161. PROTEIN_ASSOCIATION:(PP_4551 or PP_5161)
- H2O + 1-Acyl-sn-glycero-3-phosphoethanolamine hexadecanoyl <=> H+ + Glycerophosphoethanolamine + Palmitate in the cytosol_0. Lysophospholipase L1 2 acylglycerophosphoethanolamine n C16 0 periplasm (EC 3.1.1.5), encoded by PP_5161 or PP_4551. PROTEIN_ASSOCIATION:(PP_5161 or PP_4551)
- H2O + 2-Acyl-sn-glycero-3-phosphoethanolamine octadec-11-enoyl <=> H+ + Glycerophosphoethanolamine + octadecenoate in the cytosol_0. Lysophospholipase L2 2 acylglycerophosphoethanolamine n C18 1 (EC 3.1.1.5), encoded by PP_4551 or PP_5161. PROTEIN_ASSOCIATION:(PP_4551 or PP_5161)
- H2O + 2-Acyl-sn-glycero-3-phosphoethanolamine tetradecanoyl <=> H+ + Glycerophosphoethanolamine + Myristic acid in the cytosol_0. Lysophospholipase L2 2 acylglycerophosphoethanolamine n C14 0 (EC 3.1.1.5), encoded by PP_4551 or PP_5161. PROTEIN_ASSOCIATION:(PP_4551 or PP_5161)
- H2O + 2-Acyl-sn-glycero-3-phosphoethanolamine (n-C18:0) <=> H+ + Glycerophosphoethanolamine + ocdca in the cytosol_0. Lysophospholipase L2 2 acylglycerophosphoethanolamine n C18 0 (EC 3.1.1.5), encoded by PP_5161 or PP_4551. PROTEIN_ASSOCIATION:(PP_5161 or PP_4551)
- H2O + 1-Acyl-sn-glycero-3-phosphoethanolamine tetradecanoyl <=> H+ + Glycerophosphoethanolamine + Myristic acid in the cytosol_0. Lysophospholipase L1 2 acylglycerophosphoethanolamine n C14 0 periplasm (EC 3.1.1.5), encoded by PP_4551 or PP_5161. PROTEIN_ASSOCIATION:(PP_4551 or PP_5161)
- H2O + 1-Acyl-sn-glycero-3-phosphoethanolamine dodecanoyl <=> H+ + Glycerophosphoethanolamine + ddca in the cytosol_0. Lysophospholipase L1 2 acylglycerophosphoethanolamine n C12 0 periplasm (EC 3.1.1.5), encoded by PP_4551 or PP_5161. PROTEIN_ASSOCIATION:(PP_4551 or PP_5161)
- H2O + 1-Acyl-sn-glycero-3-phosphoethanolamine tetradec-7-enoyl <=> H+ + Glycerophosphoethanolamine + tetradecenoate in the cytosol_0. Lysophospholipase L1 2 acylglycerophosphoethanolamine n C14 1 periplasm (EC 3.1.1.5), encoded by PP_5161 or PP_4551. PROTEIN_ASSOCIATION:(PP_5161 or PP_4551)
- H2O + 2-Acyl-sn-glycero-3-phosphoethanolamine hexadec-9-enoyl <=> H+ + Glycerophosphoethanolamine + hexadecenoate in the cytosol_0. Lysophospholipase L2 2 acylglycerophosphoethanolamine n C16 1 (EC 3.1.1.5), encoded by PP_5161 or PP_4551. PROTEIN_ASSOCIATION:(PP_5161 or PP_4551)
- H2O + 1-Acyl-sn-glycero-3-phosphoglycerol hexadec-9-enoyl <=> H+ + hexadecenoate + Glycerophosphoglycerol in the cytosol_0. Lysophospholipase L1 2 acylglycerophosphoglycerol n C16 1 periplasm (EC 3.1.1.5), encoded by PP_5161 or PP_4551. PROTEIN_ASSOCIATION:(PP_5161 or PP_4551)
- H2O + Glycerophosphoglycerol => H+ + Glycerol + Glycerol-3-phosphate in the cytosol_0. Glycerophosphodiester phosphodiesterase (EC 3.1.4.46), encoded by PP_2152. PROTEIN_ASSOCIATION:PP_2152
- H2O + 2-Acyl-sn-glycero-3-phosphoglycerol dodecanoyl <=> H+ + ddca + Glycerophosphoglycerol in the cytosol_0. Lysophospholipase L2 2 acylglycerophosphoglycerol n C12 0 (EC 3.1.1.5), encoded by PP_4551 or PP_5161. PROTEIN_ASSOCIATION:(PP_4551 or PP_5161)
- H2O + 1-Acyl-sn-glycero-3-phosphoglycerol dodecanoyl <=> H+ + ddca + Glycerophosphoglycerol in the cytosol_0. Lysophospholipase L1 2 acylglycerophosphoglycerol n C12 0 periplasm (EC 3.1.1.5), encoded by PP_5161 or PP_4551. PROTEIN_ASSOCIATION:(PP_5161 or PP_4551)
- H2O + 1-Acyl-sn-glycero-3-phosphoglycerol octadecanoyl <=> H+ + Glycerophosphoglycerol + ocdca in the cytosol_0. Lysophospholipase L1 2 acylglycerophosphoglycerol n C18 0 periplasm (EC 3.1.1.5), encoded by PP_4551 or PP_5161. PROTEIN_ASSOCIATION:(PP_4551 or PP_5161)
- H2O + 2-Acyl-sn-glycero-3-phosphoglycerol octadecanoyl <=> H+ + Glycerophosphoglycerol + ocdca in the cytosol_0. Lysophospholipase L2 2 acylglycerophosphoglycerol n C18 0 (EC 3.1.1.5), encoded by PP_4551 or PP_5161. PROTEIN_ASSOCIATION:(PP_4551 or PP_5161)
- H2O + 1-Acyl-sn-glycero-3-phosphoglycerol tetradec-7-enoyl <=> H+ + Glycerophosphoglycerol + tetradecenoate in the cytosol_0. Lysophospholipase L1 2 acylglycerophosphoglycerol n C14 1 periplasm (EC 3.1.1.5), encoded by PP_4551 or PP_5161. PROTEIN_ASSOCIATION:(PP_4551 or PP_5161)
- H2O + 2-Acyl-sn-glycero-3-phosphoglycerol tetradecanoyl <=> H+ + Glycerophosphoglycerol + Myristic acid in the cytosol_0. Lysophospholipase L2 2 acylglycerophosphoglycerol n C14 0 (EC 3.1.1.5), encoded by PP_4551 or PP_5161. PROTEIN_ASSOCIATION:(PP_4551 or PP_5161)
- H2O + 2-Acyl-sn-glycero-3-phosphoglycerol octadec-11-enoyl <=> H+ + octadecenoate + Glycerophosphoglycerol in the cytosol_0. Lysophospholipase L2 2 acylglycerophosphoglycerol n C18 1 (EC 3.1.1.5), encoded by PP_4551 or PP_5161. PROTEIN_ASSOCIATION:(PP_4551 or PP_5161)
- H2O + 1-Acyl-sn-glycero-3-phosphoglycerol tetradecanoyl <=> H+ + Glycerophosphoglycerol + Myristic acid in the cytosol_0. Lysophospholipase L1 2 acylglycerophosphoglycerol n C14 0 periplasm (EC 3.1.1.5), encoded by PP_5161 or PP_4551. PROTEIN_ASSOCIATION:(PP_5161 or PP_4551)
- H2O + 1-Acyl-sn-glycero-3-phosphoglycerol octadec-11-enoyl <=> H+ + octadecenoate + Glycerophosphoglycerol in the cytosol_0. Lysophospholipase L1 2 acylglycerophosphoglycerol n C18 1 periplasm (EC 3.1.1.5), encoded by PP_5161 or PP_4551. PROTEIN_ASSOCIATION:(PP_5161 or PP_4551)
- H2O + 2-Acyl-sn-glycero-3-phosphoglycerol hexadec-9-enoyl <=> H+ + hexadecenoate + Glycerophosphoglycerol in the cytosol_0. Lysophospholipase L2 2 acylglycerophosphoglycerol n C16 1 (EC 3.1.1.5), encoded by PP_4551 or PP_5161. PROTEIN_ASSOCIATION:(PP_4551 or PP_5161)
- ATP + CoA + hexadecenoate => PPi + AMP + Hexadecenoyl-CoA in the cytosol_0. fatty acid CoA ligase hexadecenoate peroxisomal, encoded by PP_3458 or PP_2038 or PP_2766 or PP_2709 or PP_4549 or PP_4550. PROTEIN_ASSOCIATION:(PP_3458 or PP_2038 or PP_2766 or PP_2709 or PP_4549 or PP_4550)
- ATP + CoA + octadecenoate => PPi + AMP + Octadecenoyl-CoA in the cytosol_0. fatty acid CoA ligase octadecenoate, encoded by PP_4550 or PP_4549 or PP_2766 or PP_2709 or PP_2038 or PP_3458. PROTEIN_ASSOCIATION:(PP_4550 or PP_4549 or PP_2766 or PP_2709 or PP_2038 or PP_3458)
- Citrate <=> Isocitrate in the cytosol_0. citrate hydroxymutase (EC 4.2.1.3), encoded by unknown gene and PP_2112 and PP_2339 and unknown gene and PP_2339. PROTEIN_ASSOCIATION:(Unknown and PP_2112 and PP_2339 and Unknown and PP_2339)
- NAD + (S,S)-2,3-Butanediol <=> H+ + NADH + (S)-Acetoin in the cytosol_0. S S Butane 2 3 diol NAD plus oxidoreductase, encoded by PP_0552. PROTEIN_ASSOCIATION:PP_0552
- => DNA replication in the cytosol_0. DNA replication, encoded by PP_0013 and PP_1966 and PP_0388 and unknown genes and PP_2139 and PP_4915 and unknown gene and PP_4498 and PP_1767 and PP_0011 and PP_1606 and PP_4269 and PP_5352 and PP_4796 and PP_5088 and unknown gene and PP_0010 and PP_0485 and unknown gene and PP_4912 and PP_4497 and PP_4276. PROTEIN_ASSOCIATION:(PP_0013 and PP_1966 and PP_0388 and Unknown and Unknown and PP_2139 and PP_4915 and Unknown and PP_4498 and PP_1767 and PP_0011 and PP_1606 and PP_4269 and PP_5352 and PP_4796 and PP_5088 and Unknown and PP_0010 and PP_0485 and Unknown and PP_4912 and PP_4497 and PP_4276)
- Malonyl-acyl-carrierprotein- + 7-methyl-octanoyl-ACP => CO2 + ACP + 9-methyl-3-oxo-decanoyl-ACP in the cytosol_0. 7 methyl octanoyl ACP malonyl acyl carrier protein C acyltransferase decarboxylating (EC 2.3.1.0), encoded by PP_4379 and PP_1916. PROTEIN_ASSOCIATION:(PP_4379 and PP_1916)
- H+ + NADPH + 9-methyl-3-oxo-decanoyl-ACP <=> NADP + 9-methyl-3-hydroxy-decanoyl-ACP in the cytosol_0. 9 methyl 3 oxo decanoyl ACP NADP plus oxidoreductase (EC 1.1.1.0), encoded by PP_1914 or PP_2540 or PP_2783. PROTEIN_ASSOCIATION:(PP_1914 or PP_2540 or PP_2783)
- ATP + Guanidinoethyl methyl phosphate <=> H+ + ADP + N'-Phosphoguanidinoethyl methyl phosphate in the cytosol_0. ATP guanidinoethyyl methyl phosphate phosphotransferase (EC 2.7.3.7), encoded by PP_5217. PROTEIN_ASSOCIATION:PP_5217
- ATP + H2O + GTP + Sulfate <=> PPi + H+ + Phosphate + GDP + APS in the cytosol_0. Sulfate adenyltransferase, encoded by PP_1303 and PP_1304. PROTEIN_ASSOCIATION:(PP_1303 and PP_1304)
- APS + trdrd => H+ + AMP + Sulfite + trdox in the cytosol_0. AMP sulfite thioredoxin disulfide oxidoreductaseadenosine 5 phosphosulfate forming (EC 1.8.4.10), encoded by PP_2328 and unknown gene. PROTEIN_ASSOCIATION:(PP_2328 and Unknown)
- Malonyl-acyl-carrierprotein- + 6-methyl-octanoyl-ACP => CO2 + ACP + 8-methyl-3-oxo-decanoyl-ACP in the cytosol_0. 6 methyl octanoyl ACP malonyl acyl carrier protein C acyltransferase decarboxylating (EC 2.3.1.0), encoded by PP_1916 and PP_4379. PROTEIN_ASSOCIATION:(PP_1916 and PP_4379)
- H+ + NADPH + 8-methyl-3-oxo-decanoyl-ACP <=> NADP + 8-methyl-3-hydroxy-decanoyl-ACP in the cytosol_0. 8 methyl 3 oxo decanoyl ACP NADP plus oxidoreductase (EC 1.1.1.0), encoded by PP_2783 or PP_1914 or PP_2540. PROTEIN_ASSOCIATION:(PP_2783 or PP_1914 or PP_2540)
- Succinylbenzoyl-CoA => CoA + 1-4-Dihydroxy-2-naphthoate in the cytosol_0. O Succinylbenzoyl CoA 1 4 dihydroxy 2 naphthoate lyase (EC 4.1.3.36), encoded by PP_3540. PROTEIN_ASSOCIATION:PP_3540
- H2O + Deoxylimonate <=> H+ + Deoxylimononic acid D-ring-lactone in the cytosol_0. Deoxylimonate A ring lactonohydrolase (EC 3.1.1.46), encoded by PP_4551 or PP_5161. PROTEIN_ASSOCIATION:(PP_4551 or PP_5161)
- Malonyl-acyl-carrierprotein- + 13-methyl-tetra-decanoyl-ACP => CO2 + ACP + 15-methyl-3-oxo-hexa-decanoyl-ACP in the cytosol_0. 13 methyl tetra decanoyl ACP malonyl acyl carrier protein C acyltransferase decarboxylating (EC 2.3.1.0), encoded by PP_4379 and PP_1916. PROTEIN_ASSOCIATION:(PP_4379 and PP_1916)
- H+ + NADPH + 15-methyl-3-oxo-hexa-decanoyl-ACP <=> NADP + 15-methyl-3-hydroxy-hexa-decanoyl-ACP in the cytosol_0. 15 methyl 3 oxo hexa decanoyl ACP NADP plus oxidoreductase (EC 1.1.1.0), encoded by PP_2783 or PP_2540 or PP_1914. PROTEIN_ASSOCIATION:(PP_2783 or PP_2540 or PP_1914)
- FADH2 + Ubiquinone-8 => H+ + FAD + Ubiquinol-8 in the cytosol_0. succinate dehyrdogenase, encoded by (PP_4190 and PP_4191) or PP_4193 or PP_4192. PROTEIN_ASSOCIATION:((PP_4190 and PP_4191) or PP_4193 or PP_4192)
- CMP-N-acetylneuraminate + GT1a <=> H+ + CMP + GQ1 in the cytosol_0. R05113 (EC 2.4.99.8), encoded by PP_0528. PROTEIN_ASSOCIATION:PP_0528
- Malonyl-acyl-carrierprotein- + 11-methyl-dodecanoyl-ACP => CO2 + ACP + 13-methyl-3-oxo-tetra-decanoyl-ACP in the cytosol_0. 11 methyl dodecanoyl ACP malonyl acyl carrier protein C acyltransferase decarboxylating (EC 2.3.1.0), encoded by PP_1916 and PP_4379. PROTEIN_ASSOCIATION:(PP_1916 and PP_4379)
- H+ + NADPH + 13-methyl-3-oxo-tetra-decanoyl-ACP <=> NADP + 13-methyl-3-hydroxy-tetra-decanoyl-ACP in the cytosol_0. 13 methyl 3 oxo tetra decanoyl ACP NADP plus oxidoreductase (EC 1.1.1.0), encoded by PP_2783 or PP_2540 or PP_1914. PROTEIN_ASSOCIATION:(PP_2783 or PP_2540 or PP_1914)
- ATP + Nucleoside phosphate <=> ADP + NDP in the cytosol_0. ATP nucleoside phosphate phosphotransferase (EC 2.7.4.4), encoded by PP_5296. PROTEIN_ASSOCIATION:PP_5296
- H+ + H2O + O2 + RCH2NH2 <=> NH3 + H2O2 + RCHO in the cytosol_0. RCH2NH2 oxygen oxidoreductasedeaminatingflavin containing (EC 1.4.3.21, 1.4.3.4), encoded by PP_4155. PROTEIN_ASSOCIATION:PP_4155
- S-Adenosyl-L-methionine + Tetrahydropteroyltri-L-glutamate => H+ + S-Adenosyl-homocysteine + 5-Methyltetrahydropteroyltri-L-glutamate in the cytosol_0. Methyltransferase (EC 2.1.1.-), encoded by PP_2698 or PP_4637. PROTEIN_ASSOCIATION:(PP_2698 or PP_4637)
- S-Adenosyl-L-methionine + Calmodulin L-lysine <=> H+ + S-Adenosyl-homocysteine + Calmodulin N6-methyl-L-lysine in the cytosol_0. S Adenosyl L methionine calmodulin L lysine N6 methyltransferase (EC 2.1.1.60), encoded by PP_1765. PROTEIN_ASSOCIATION:PP_1765
- S-Adenosyl-L-methionine + trans-Aconitate <=> S-Adenosyl-homocysteine + (E)-3-(Methoxycarbonyl)pent-2-enedioate in the cytosol_0. S adenosyl L methionine E prop 1 ene 1 2 3 tricarboxylate 2 O methyltransferase (EC 2.1.1.144), encoded by PP_2545. PROTEIN_ASSOCIATION:PP_2545
- ATP + 1,2-Diacyl-sn-glycerol ditetradec-7-enoyl <=> ADP + 1,2-ditetradec-7-enoyl-sn-glycerol 3-phosphate in the cytosol_0. diacylglycerol kinase n C14 1 (EC 2.7.1.107), encoded by PP_1636 or PP_2973. PROTEIN_ASSOCIATION:(PP_1636 or PP_2973)
- CTP + 1,2-ditetradec-7-enoyl-sn-glycerol 3-phosphate <=> PPi + H+ + CDP-1,2-ditetradec-7-enoylglycerol in the cytosol_0. CDP diacylglycerol synthetase n C14 1 (EC 2.7.7.41), encoded by PP_1596. PROTEIN_ASSOCIATION:PP_1596
- L-Serine + CDP-1,2-ditetradec-7-enoylglycerol => 2 H+ + CMP + phosphatidylserine ditetradec-7-enoyl in the cytosol_0. Phosphatidylserine syntase n C14 1 (EC 2.7.8.8), encoded by PP_4677 or PP_3664. PROTEIN_ASSOCIATION:(PP_4677 or PP_3664)
- 2 H+ + phosphatidylserine ditetradec-7-enoyl <=> CO2 + phosphatidylethanolamine ditetradec-7-enoyl in the cytosol_0. Phosphatidylserine decarboxylase n C14 1 (EC 4.1.1.65), encoded by PP_4908. PROTEIN_ASSOCIATION:PP_4908
- ATP + 1,2-Dianteisoheptadecanoyl-sn-glycerol <=> ADP + 1,2-dianteisoheptadecanoyl-sn-glycerol 3-phosphate in the cytosol_0. anteisoheptadecanoyl Diacylglycerol kinase (EC 2.7.1.107), encoded by PP_1636 or PP_2973. PROTEIN_ASSOCIATION:(PP_1636 or PP_2973)
- CTP + 1,2-dianteisoheptadecanoyl-sn-glycerol 3-phosphate <=> PPi + H+ + CDP-1,2-dianteisoheptadecanoylglycerol in the cytosol_0. anteisoheptadecanoyl phosphatidate cytidylyltransferase (EC 2.7.7.41), encoded by PP_1596. PROTEIN_ASSOCIATION:PP_1596
- L-Serine + CDP-1,2-dianteisoheptadecanoylglycerol => 2 H+ + CMP + Dianteisoheptadecanoylphosphatidylserine in the cytosol_0. anteisoheptadecanoyl CDPdiacylglycerol serine O phosphatidyltransferase (EC 2.7.8.8), encoded by PP_3664 or PP_4677. PROTEIN_ASSOCIATION:(PP_3664 or PP_4677)
- 2 H+ + Dianteisoheptadecanoylphosphatidylserine <=> CO2 + Dianteisoheptadecanoylphosphatidylethanolamine in the cytosol_0. anteisoheptadecanoyl phosphatidylserine decarboxylase (EC 4.1.1.65), encoded by PP_4908. PROTEIN_ASSOCIATION:PP_4908
- ATP + Formate + Dihydrofolate <=> ADP + Phosphate + 10-Formyldihydrofolate in the cytosol_0. Formate dihydrofolate ligase ADP forming (EC 6.3.4.17), encoded by PP_1226. PROTEIN_ASSOCIATION:PP_1226
- O-Acetyl-L-serine + H2S2O3 + trdrd => H+ + L-Cysteine + Acetate + Sulfite + trdox in the cytosol_0. O3 acetyl L serine thiosulfate 2 amino 2 carboxyethyltransferase reducing L cysteine forming (EC 2.5.1.47, 2.5.1.49), encoded by PP_4571. PROTEIN_ASSOCIATION:PP_4571
- NADP + Thiomorpholine 3-carboxylate <=> H+ + NADPH + 3,4-Dehydrothiomorpholine-3-carboxylate in the cytosol_0. thiomorpholine 3 carboxylate NADP plus 5 6 oxidoreductase (EC 1.5.1.25), encoded by PP_2764. PROTEIN_ASSOCIATION:PP_2764
- NAD + Thiomorpholine 3-carboxylate <=> H+ + NADH + 3,4-Dehydrothiomorpholine-3-carboxylate in the cytosol_0. thiomorpholine 3 carboxylate NAD plus 5 6 oxidoreductase (EC 1.5.1.25), encoded by PP_2764. PROTEIN_ASSOCIATION:PP_2764
- O2 + FMNH2 + Sulfoacetate => H+ + H2O + Sulfite + Glyoxalate + FMN in the cytosol_0. FMNH2 dependent monooxygenase sulfoacetate, encoded by PP_0238 or PP_3219. PROTEIN_ASSOCIATION:(PP_0238 or PP_3219)
- CMP-N-acetylneuraminate + GD1a <=> H+ + CMP + GT1b in the cytosol_0. R04661 (EC 2.4.99.8), encoded by PP_0528. PROTEIN_ASSOCIATION:PP_0528
- NAD + (R)-Mandelate <=> H+ + NADH + Benzoylformate in the cytosol_0. R03790 (EC 1.1.1.379, 1.2.1.-), encoded by PP_1147 or PP_1989. PROTEIN_ASSOCIATION:(PP_1147 or PP_1989)
- Malonyl-acyl-carrierprotein- + 4-methyl-pentanoyl-ACP => CO2 + ACP + 6-methyl-3-oxo-heptanoyl-ACP in the cytosol_0. 4 methyl pentanoyl ACP malonyl acyl carrier protein C acyltransferase decarboxylating (EC 2.3.1.0), encoded by PP_1916 and PP_4379. PROTEIN_ASSOCIATION:(PP_1916 and PP_4379)
- H+ + NADPH + 6-methyl-3-oxo-heptanoyl-ACP <=> NADP + 6-methyl-3-hydroxy-heptanoyl-ACP in the cytosol_0. 6 methyl 3 oxo heptanoyl ACP NADP plus oxidoreductase (EC 1.1.1.0), encoded by PP_2540 or PP_1914 or PP_2783. PROTEIN_ASSOCIATION:(PP_2540 or PP_1914 or PP_2783)
- 2 H+ + NADH + Riboflavin <=> NAD + Reduced riboflavin in the cytosol_0. reduced riboflavin NAD plus oxidoreductase (EC 1.5.1.30, 1.5.1.41), encoded by PP_1945 or PP_2265. PROTEIN_ASSOCIATION:(PP_1945 or PP_2265)
- NAD + TTP <=> H+ + NADP + dTDP in the cytosol_0. NAD kinase dTTP (EC 2.7.1.23), encoded by PP_2012. PROTEIN_ASSOCIATION:PP_2012
- H2O + gly-pro-L => Glycine + L-Proline in the cytosol_0. methionyl aminopeptidase, encoded by PP_1590 or PP_0980 or PP_2017. PROTEIN_ASSOCIATION:(PP_1590 or PP_0980 or PP_2017)
- O2 + 2 2-Methylbutyryl-CoA => 2 H2O + 2 Tiglyl-CoA in the cytosol_0. S 2 methylbutanoyl CoA oxygen 2 3 oxidoreductase (EC 1.3.99.2), encoded by PP_2216 or PP_3638. PROTEIN_ASSOCIATION:(PP_2216 or PP_3638)
- ATP + CoA + fa4 => PPi + AMP + fa4coa in the cytosol_0. FACOAL150anteiso (EC 6.2.1.3), encoded by PP_2038 or PP_3458 or PP_4549 or PP_2766 or PP_2709 or PP_4550. PROTEIN_ASSOCIATION:(PP_2038 or PP_3458 or PP_4549 or PP_2766 or PP_2709 or PP_4550)
- Ubiquinone-8 + L-Lactate => Pyruvate + Ubiquinol-8 in the cytosol_0. lactate oxidation (EC 1.1.2.3), encoded by PP_4736. PROTEIN_ASSOCIATION:PP_4736
- Malonyl-acyl-carrierprotein- + 6-methyl-heptanoyl-ACP => CO2 + ACP + 8-methyl-3-oxo-nonanoyl-ACP in the cytosol_0. 6 methyl heptanoyl ACP malonyl acyl carrier protein C acyltransferase decarboxylating (EC 2.3.1.0), encoded by PP_1916 and PP_4379. PROTEIN_ASSOCIATION:(PP_1916 and PP_4379)
- H+ + NADPH + 8-methyl-3-oxo-nonanoyl-ACP <=> NADP + 8-methyl-3-hydroxy-nonanoyl-ACP in the cytosol_0. 8 methyl 3 oxo nonanoyl ACP NADP plus oxidoreductase (EC 1.1.1.0), encoded by PP_1914 or PP_2540 or PP_2783. PROTEIN_ASSOCIATION:(PP_1914 or PP_2540 or PP_2783)
- (1-Hydroxycyclohexan-1-yl)acetyl-CoA <=> H+ + Acetyl-CoA + Cyclohexanone in the cytosol_0. 1 Hydroxycyclohexan 1 ylacetyl CoA cyclohexanone lyase (EC 4.1.3.35), encoded by PP_1791. PROTEIN_ASSOCIATION:PP_1791
- Acetyl-CoA + Carboxybiotin-carboxyl-carrier protein => Malonyl-CoA + Holo-[carboxylase] in the cytosol_0. Acetyl CoA carbon dioxide ligase ADP forming (EC 6.4.1.2), encoded by PP_1996 and PP_1607. PROTEIN_ASSOCIATION:(PP_1996 and PP_1607)
- Malonyl-CoA + Anthranilate <=> CoA + N-Malonylanthranilate in the cytosol_0. Malonyl CoA anthranilate N malonyltransferase (EC 2.3.1.113), encoded by PP_1530. PROTEIN_ASSOCIATION:PP_1530
- ATP + H2CO3 + Holo-[carboxylase] <=> H+ + ADP + Phosphate + Carboxybiotin-carboxyl-carrier protein in the cytosol_0. biotin carboxyl carrier protein carbon dioxide ligase ADP forming (EC 6.3.4.14), encoded by unknown gene and PP_0559 and PP_0437 and PP_0558. PROTEIN_ASSOCIATION:(Unknown and PP_0559 and PP_0437 and PP_0558)
- Acetyl-CoA + Chloramphenicol <=> CoA + Chloramphenicol 3-acetate in the cytosol_0. Acetyl CoA chloramphenicol O3 acetyltransferase (EC 2.3.1.28), encoded by PP_5097. PROTEIN_ASSOCIATION:PP_5097
- ATP + 1,2-Diisopentadecanoyl-sn-glycerol <=> ADP + 1,2-diisopentadecanoyl-sn-glycerol 3-phosphate in the cytosol_0. isopentadecanoyl Diacylglycerol kinase (EC 2.7.1.107), encoded by PP_2973 or PP_1636. PROTEIN_ASSOCIATION:(PP_2973 or PP_1636)
- CTP + 1,2-diisopentadecanoyl-sn-glycerol 3-phosphate <=> PPi + H+ + CDP-1,2-diisopentadecanoylglycerol in the cytosol_0. isopentadecanoyl phosphatidate cytidylyltransferase (EC 2.7.7.41), encoded by PP_1596. PROTEIN_ASSOCIATION:PP_1596
- L-Serine + CDP-1,2-diisopentadecanoylglycerol => 2 H+ + CMP + Diisopentadecanoylphosphatidylserine in the cytosol_0. isopentadecanoyl CDPdiacylglycerol serine O phosphatidyltransferase (EC 2.7.8.8), encoded by PP_3664 or PP_4677. PROTEIN_ASSOCIATION:(PP_3664 or PP_4677)
- 2 H+ + Diisopentadecanoylphosphatidylserine <=> CO2 + Diisopentadecanoylphosphatidylethanolamine in the cytosol_0. isopentadecanoyl phosphatidylserine decarboxylase (EC 4.1.1.65), encoded by PP_4908. PROTEIN_ASSOCIATION:PP_4908
- H+ + H2O + Biuret <=> NH3 + Urea + CO2 in the cytosol_0. Biuret amidohydrolase (EC 3.5.1.84), encoded by PP_4559 or PP_0068. PROTEIN_ASSOCIATION:(PP_4559 or PP_0068)
- Urea + Agmatine <=> H2O + 1,4-Diguanidinobutane in the cytosol_0. 1 4 diguanidinobutane amidinohydrolase (EC 3.5.3.20), encoded by PP_3667. PROTEIN_ASSOCIATION:PP_3667
- D-Ribose <=> D-Ribulose in the cytosol_0. D ribose aldose ketose isomerase (EC 5.3.1.20), encoded by PP_1995. PROTEIN_ASSOCIATION:PP_1995
- ATP + 1,2-Diacyl-sn-glycerol dioctadec-11-enoyl <=> ADP + 1,2-dioctadec-11-enoyl-sn-glycerol 3-phosphate in the cytosol_0. diacylglycerol kinase n C18 1 (EC 2.7.1.107), encoded by PP_1636 or PP_2973. PROTEIN_ASSOCIATION:(PP_1636 or PP_2973)
- CTP + 1,2-dioctadec-11-enoyl-sn-glycerol 3-phosphate <=> PPi + H+ + CDP-1,2-dioctadec-11-enoylglycerol in the cytosol_0. CDP diacylglycerol synthetase n C18 1 (EC 2.7.7.41), encoded by PP_1596. PROTEIN_ASSOCIATION:PP_1596
- L-Serine + CDP-1,2-dioctadec-11-enoylglycerol => 2 H+ + CMP + phosphatidylserine dioctadec-11-enoyl in the cytosol_0. Phosphatidylserine syntase n C18 1 (EC 2.7.8.8), encoded by PP_4677 or PP_3664. PROTEIN_ASSOCIATION:(PP_4677 or PP_3664)
- 2 H+ + phosphatidylserine dioctadec-11-enoyl <=> CO2 + phosphatidylethanolamine dioctadec-11-enoyl in the cytosol_0. Phosphatidylserine decarboxylase n C18 1 (EC 4.1.1.65), encoded by PP_4908. PROTEIN_ASSOCIATION:PP_4908
- ATP + 1,2-Diacyl-sn-glycerol dihexadecanoyl <=> ADP + 1,2-dihexadecanoyl-sn-glycerol 3-phosphate in the cytosol_0. diacylglycerol kinase n C16 0 (EC 2.7.1.107), encoded by PP_1636 or PP_2973. PROTEIN_ASSOCIATION:(PP_1636 or PP_2973)
- CTP + 1,2-dihexadecanoyl-sn-glycerol 3-phosphate <=> PPi + H+ + CDP-1,2-dihexadecanoylglycerol in the cytosol_0. CDP diacylglycerol synthetase n C16 0 (EC 2.7.7.41), encoded by PP_1596. PROTEIN_ASSOCIATION:PP_1596
- L-Serine + CDP-1,2-dihexadecanoylglycerol => 2 H+ + CMP + phosphatidylserine dihexadecanoyl in the cytosol_0. Phosphatidylserine syntase n C16 0 (EC 2.7.8.8), encoded by PP_4677 or PP_3664. PROTEIN_ASSOCIATION:(PP_4677 or PP_3664)
- 2 H+ + phosphatidylserine dihexadecanoyl <=> CO2 + phosphatidylethanolamine dihexadecanoyl in the cytosol_0. Phosphatidylserine decarboxylase n C16 0 (EC 4.1.1.65), encoded by PP_4908. PROTEIN_ASSOCIATION:PP_4908
- O2 + FMNH2 + hexanesulfonate => H+ + H2O + Sulfite + FMN + hexanal in the cytosol_0. FMN dependent monooxygenase hexanesulfonate, encoded by PP_3219 or PP_0238. PROTEIN_ASSOCIATION:(PP_3219 or PP_0238)
- ATP + NH3 + Undecaprenyl-diphospho-N-acetylmuramoyl-(N-acetylglucosamine)-L-alanyl-D-glutamyl-L-lysyl-D-alanyl-D-alanine => H+ + ADP + Phosphate + Undecaprenyl-diphospho-N-acetylmuramoyl-(N-acetylglucosamine)-L-alanyl-D-glutaminyl-L-lysyl-D-alanyl-D-alanine in the cytosol_0. Undecaprenyl diphospho N acetylmuramoyl N acetylglucosamine (EC 6.3.1.2), encoded by PP_5046. PROTEIN_ASSOCIATION:PP_5046
- H+ + GMP + dATP <=> GDP + dADP in the cytosol_0. Guanylate kinase, encoded by PP_5296. PROTEIN_ASSOCIATION:PP_5296
- NAD + 5beta-Cholestane-3alpha,7alpha,26-triol <=> H+ + NADH + 3alpha,7alpha-Dihydroxy-5beta-cholestan-26-al in the cytosol_0. R04805 (EC 1.1.1.1), encoded by PP_2682 or PP_3839 or PP_2426 or PP_4760 or PP_2049 or PP_2650. PROTEIN_ASSOCIATION:(PP_2682 or PP_3839 or PP_2426 or PP_4760 or PP_2049 or PP_2650)
- H+ + NADH + (2E)-Octenoyl-CoA => NAD + Octanoyl-CoA in the cytosol_0. acyl CoA dehydrogenase octanoyl CoA, encoded by PP_2216. PROTEIN_ASSOCIATION:PP_2216
- => RNA transcription in the cytosol_0. RNA transcription, encoded by PP_0008 and unknown gene and PP_0387 and unknown gene and PP_1433 and PP_0447 and unknown gene and PP_0448 and PP_1751 and PP_4713 and unknown gene and PP_0479 and unknown gene. PROTEIN_ASSOCIATION:(PP_0008 and Unknown and PP_0387 and Unknown and PP_1433 and PP_0447 and Unknown and PP_0448 and PP_1751 and PP_4713 and Unknown and PP_0479 and Unknown)
- ADP + Phosphate + 3-Hydroxypropanoyl-CoA <=> H+ + ATP + CoA + Hydracrylic acid in the cytosol_0. R03157 (EC 3.1.2.4, 6.2.1.-), encoded by PP_1412 or PP_3491. PROTEIN_ASSOCIATION:(PP_1412 or PP_3491)
- Malonyl-acyl-carrierprotein- + 8-methyl-decanoyl-ACP => CO2 + ACP + 10-methyl-3-oxo-dodecanoyl-ACP in the cytosol_0. 8 methyl decanoyl ACP malonyl acyl carrier protein C acyltransferase decarboxylating (EC 2.3.1.0), encoded by PP_4379 and PP_1916. PROTEIN_ASSOCIATION:(PP_4379 and PP_1916)
- H+ + NADPH + 10-methyl-3-oxo-dodecanoyl-ACP <=> NADP + 10-methyl-3-hydroxy-dodecanoyl-ACP in the cytosol_0. 10 methyl 3 oxo dodecanoyl ACP NADP plus oxidoreductase (EC 1.1.1.0), encoded by PP_1914 or PP_2540 or PP_2783. PROTEIN_ASSOCIATION:(PP_1914 or PP_2540 or PP_2783)
- CMP-KDO + phospho-heptosyl-phospho-heptosyl-heptosyl-kdo2-lipidA <=> H+ + CMP + kdo-phospho-heptosyl-phospho-heptosyl-heptosyl-kdo2-lipidA in the cytosol_0. 3 deoxy D manno octulosonic acid transferase III LPS core biosynthesis, encoded by PP_3016. PROTEIN_ASSOCIATION:PP_3016
- UDP-glucose + inner core oligosaccharide lipid A <=> 4 H+ + UDP + glucosyl-inner core oligosaccharide lipid A in the cytosol_0. glucosyltransferase I LPS core synthesis, encoded by PP_0343. PROTEIN_ASSOCIATION:PP_0343
- 4 H+ + O2 + 4 Cytochrome c2+ <=> 2 H2O + 4 Cytochrome c3+ in the cytosol_0. Ferrocytochrome c oxygen oxidoreductase (EC 1.7.2.1, 1.9.3.1), encoded by PP_0103 or PP_0104 or PP_0106. PROTEIN_ASSOCIATION:(PP_0103 or PP_0104 or PP_0106)
- H2O + N-Methylhexanamide <=> Methanamine + Hexanoate in the cytosol_0. N Methylhexanamide amidohydrolase (EC 3.5.1.39), encoded by PP_3298 or PP_1628. PROTEIN_ASSOCIATION:(PP_3298 or PP_1628)